Pathway: Vancomycin resistance - Amycolatopsis sp. BJA-103
KEGG pathway amyb01502
Organism: Amycolatopsis sp. BJA-103 (Prokaryotes > Bacteria > Actinomycetota > Amycolatopsis)
Projected from a reference pathway through KEGG orthologs, so not all of it need apply to this organism.
Class: Human Diseases > Drug resistance: antimicrobial

[Genes]
* BKN51_41400: D-Ala-D-Ala dipeptidase VanX [K08641; EC 3.4.13.22]
* BKN51_37400: D-alanyl-D-alanine dipeptidase [K08641; EC 3.4.13.22]
* BKN51_33965: D-alanine--D-alanine ligase [K01921; EC 6.3.2.4]
* BKN51_37815: alanine racemase [K01775; EC 5.1.1.1]
* BKN51_41390: lactate dehydrogenase [K18347; EC 1.1.1.-]
* vanB (BKN51_41395): D-alanine--(R)-lactate ligase [K15739; EC 6.1.2.1]
* BKN51_04050: UDP-N-acetylmuramoyl-tripeptide--D-alanyl-D-alanine ligase [K01929; EC 6.3.2.10]
* BKN51_04055: phospho-N-acetylmuramoyl-pentapeptide-transferase [K01000; EC 2.7.8.13]
* BKN51_04070: undecaprenyldiphospho-muramoylpentapeptide beta-N-acetylglucosaminyltransferase [K02563; EC 2.4.1.227]
* BKN51_05725: peptidase M15 [K07260; EC 3.4.17.14]
